Lactobacillus johnsonii strain UMNLJ22 (Tjmoutinho/Lactobacillus): Alanine, aspartate and glutamate metabolism
Organism: Lactobacillus johnsonii
9 reactions and 8 genes.
The model file names no subsystems; reactions are grouped by the subsystem or pathway that their identifiers have in BiGG, VMH, KEGG or MetaCyc, so a group may be only a fragment of its pathway.

1. Succinate-semialdehyde:NADP+ oxidoreductase, EC 1.2.1.16, 1.2.1.79
   H2O + NADP + 4-Oxobutanoate → NADPH + Succinate + 2 H+  (cytosol)
   Genes: 33959_._306_._peg_._125

2. N-Acetyl-L-aspartate amidohydrolase, EC 3.5.1.15
   H2O + N-Acetyl-L-aspartate ⇌ Acetate + L-Aspartate  (cytosol)
   Genes: 33959_._306_._peg_._1345

3. L-aspartate:L-glutamine amido-ligase (AMP-forming), EC 6.3.5.4
   H2O + ATP + L-Aspartate + L-Glutamine → PPi + AMP + L-Glutamate + 2 H+ + L-Asparagine  (cytosol)
   Genes: 33959_._306_._peg_._614

4. L-Glutamate:ammonia ligase (ADP-forming), EC 6.3.1.2
   ATP + NH3 + L-Glutamate → ADP + Phosphate + L-Glutamine + H+  (cytosol)
   Genes: 33959_._306_._peg_._1896

5. L-Glutamine amidohydrolase, EC 3.5.1.2, 3.5.1.38, 6.3.5.4
   H2O + L-Glutamine → NH3 + L-Glutamate  (cytosol)
   Genes: 33959_._306_._peg_._1033

6. L-Aspartate:2-oxoglutarate aminotransferase, EC 2.6.1.1
   2-Oxoglutarate + L-Aspartate ⇌ L-Glutamate + Oxaloacetate  (cytosol)
   Genes: 33959_._306_._peg_._1750

7. L-Aspartate:ammonia ligase (AMP-forming), EC 6.3.1.1, 6.3.5.4
   ATP + NH3 + L-Aspartate → PPi + AMP + 2 H+ + L-Asparagine  (cytosol)
   Genes: 33959_._306_._peg_._298

8. Succinate-semialdehyde:NAD+ oxidoreductase, EC 1.2.1.16, 1.2.1.24
   H2O + NAD + 4-Oxobutanoate → NADH + Succinate + 2 H+  (cytosol)
   Genes: 33959_._306_._peg_._125

9. Carbon-dioxide:ammonia ligase (ADP-forming,carbamate-phosphorylating), EC 6.3.4.16, 6.3.4.16-
   H2O + 2 ATP + CO2 + NH3 ⇌ 2 ADP + Phosphate + 3 H+ + Carbamoylphosphate  (cytosol)
   Genes: 33959_._306_._peg_._723

Genes: 33959_._306_._peg_._125, 33959_._306_._peg_._614, 33959_._306_._peg_._1345, 33959_._306_._peg_._298, 33959_._306_._peg_._1896, 33959_._306_._peg_._723, 33959_._306_._peg_._1033, 33959_._306_._peg_._1750